# Cardiolipin Biosynthesis CL(12:0/12:0/16:0/22:1(9Z)) (SMP0005161, PW005959)

Organism: Saccharomyces cerevisiae
Category: Metabolic

## Summary
The biosynthesis of cardiolipin (CL) begins in the endoplasmic reticulum. Glycerone phosphate interacts with an NADPH resulting in the release of NADP and glycerol 3-phosphate. Glycerol 3-phosphate reacts with glycerol-3-phosphate O-acyltransferase resulting in the release of 1-acyl-sn-glycerol 3-phosphate (lysophosphatidic acid or LysoPA). The resulting compound reacts with an acyl-CoA via lysophosphatidate acyltransferase, resulting in the release of a phosphatidic acid (PA or 1,2-diacyl-sn-glycerol 3-phosphate). Phosphatidic acid is transported to the mitochondrial outer membrane. Once in, it gets transported into the mitochondrial inner membrane. The phosphatidic acid reacts with cytidine triphosphate through a phosphatidate cytidyltransferase resulting in the release of a CDP-diacylglycerol (CDP-DG). The resulting compound reacts with a glycerol 3-phosphate through a CDP-diacylglycerol-glycerol-3-phosphate 3-phosphatidyltransferase resulting in the release of cytidine monophosphate and phosphatidylglycerophosphate (PGP). PGP reacts with phosphatidylglycerophosphatase GEP4 resulting in the release of phosphatidylglycerol (PG). PG reacts with a CDP-DG through a cardiolipin synthase resulting in the release of CL and cytidine monophosphate. Cardiolipin remodelling begins with the removal of an acyl chain to form 1-monolysocardiolipin (1-MLCL) via the lipase Cld1p. This is followed by the enzyme Taz1p transferring an acyl chain from a phospholipid (e.g. phosphatidylcholine) to reform cardiolipin.

## Steps
1. Hydrogen Ion + Glycerone phosphate + NADPH => NADP + Glycerol 3-phosphate
2. (2E)-Hexadecenoyl-CoA + Glycerol 3-phosphate => Coenzyme A + 1-palmitoylglycerol 3-phosphate; catalyst: Glycerol-3-phosphate O-acyltransferase (GPT2, SCT1)
3. Palmityl-CoA + 1-palmitoylglycerol 3-phosphate => Coenzyme A + PA(12:0/12:0); catalyst: oleoyl-CoA: lysophosphatidate acyltransferase (LOA1, ALE1, TGL4, SLC1, TGL5)
4. Transport: PA(12:0/12:0) [Endoplasmic Reticulum] => PA(12:0/12:0) [Mitochondrial Outer Membrane]; transporter: ERMES COMPLEX (MMM1, MDM12, MDM10, MDM34)
5. Transport: PA(12:0/12:0) [Mitochondrial Outer Membrane] => PA(12:0/12:0) [Inner Membrane]; transporter: Ups1/Mdm35p heterodimer (UPS1, MDM35)
6. Cytidine triphosphate + Hydrogen Ion + PA(12:0/12:0) => CDP-DG(12:0/12:0) + Pyrophosphate; catalyst: Phosphatidate cytidylyltransferase (CDS1, TAM41); EC 2.7.7.41
7. CDP-DG(12:0/12:0) + Glycerol 3-phosphate => Cytidine monophosphate + PGP(12:0/12:0) + Hydrogen Ion; catalyst: CDP-diacylglycerol--glycerol-3-phosphate 3-phosphatidyltransferase (PGS1); EC 2.7.8.5
8. Water + PGP(12:0/12:0) => PG(12:0/12:0) + Phosphate; catalyst: Phosphatidylglycerophosphatase GEP4, mitochondrial (GEP4); EC 3.1.3.27
9. CDP-DG(16:0/22:1(9Z)) + PG(12:0/12:0) => Cytidine monophosphate + CL(12:0/12:0/16:0/22:1(9Z)) + Hydrogen Ion; catalyst: Cardiolipin synthase (CMP-forming) (CRD1); EC 2.7.8.41
10. CL(12:0/12:0/16:0/22:1(9Z)) => CL(12:0/12:0/16:0/22:1(9Z)) (the change is not specified)
11. CL(12:0/12:0/16:0/22:1(9Z)) => 1-MLCL(0:0/12:0/12:0/16:0); catalyst: lipase Cldp1 (CENPK1137D_3078)
12. 1-MLCL(0:0/12:0/12:0/16:0) => 2-MLCL(12:0/12:0/16:0/0:0)
13. 2-MLCL(12:0/12:0/16:0/0:0) => 2-MLCL(12:0/12:0/16:0/0:0) (the change is not specified)
14. 2-MLCL(12:0/12:0/16:0/0:0) => CL(12:0/12:0/16:0/22:1(9Z)); catalyst: transacylase Taz1p (CENPK1137D_1833)

## Proteins
Glycerol-3-phosphate O-acyltransferase 2 (GPT2, P36148); Glycerol-3-phosphate O-acyltransferase 1 (SCT1, P32784); acyl-CoA:lyso-phospholipid acyltransferase (ALE1, Q08548); Probable 1-acyl-sn-glycerol-3-phosphate acyltransferase (SLC1, P33333); Lipase 4 (TGL4, P36165); Lysophosphatidic acid:oleoyl-CoA acyltransferase 1 (LOA1, Q06508); Lipase 5 (TGL5, Q12043); CDP-diacylglycerol--glycerol-3-phosphate 3-phosphatidyltransferase (PGS1, P25578); Phosphatidate cytidylyltransferase, mitochondrial (TAM41, P53230); Phosphatidylglycerophosphatase GEP4, mitochondrial (GEP4, P38812); Protein UPS1, mitochondrial (UPS1, Q05776); Mitochondrial distribution and morphology protein 34 (MDM34, P53083); Phosphatidate cytidylyltransferase (CDS1, P38221); Mitochondrial distribution and morphology protein 35 (MDM35, O60200); Maintenance of mitochondrial morphology protein 1 (MMM1, P41800); Mitochondrial distribution and morphology protein 10 (MDM10, P18409); Mitochondrial distribution and morphology protein 12 (MDM12, Q92328); Cardiolipin synthase (CMP-forming) (CRD1, Q07560); lipase Cldp1 (CENPK1137D_3078, N1P9W4); transacylase Taz1p (CENPK1137D_1833, N1NWI7)

## Metabolites
(2E)-Hexadecenoyl-CoA; 1-MLCL(0:0/12:0/12:0/16:0); 1-palmitoylglycerol 3-phosphate; 2-MLCL(12:0/12:0/16:0/0:0); CDP-DG(12:0/12:0); CDP-DG(16:0/22:1(9Z)); CL(12:0/12:0/16:0/22:1(9Z)); Coenzyme A; Cytidine monophosphate; Cytidine triphosphate; Glycerol 3-phosphate; Glycerone phosphate; Hydrogen Ion; NADP; NADPH; PA(12:0/12:0); PG(12:0/12:0); PGP(12:0/12:0); Palmityl-CoA; Phosphate; Pyrophosphate; Water